(aminomethyl)phosphonate degradation in Antarctobacter heliothermus
Subsystem of Antarctobacter_heliothermus (AuReMe/HoloInteract), a genome-scale metabolic model of Antarctobacter heliothermus. It holds 3 reactions and 21 genes.
The model file names no subsystems; reactions are grouped by the subsystem or pathway that their identifiers have in BiGG, VMH, KEGG or MetaCyc, so a group may be only a fragment of its pathway.

1. RXN-17954
   (acetamidomethyl)phosphonate + ATP <=> α-D-ribose 1-(acetamidomethylphosphonate) 5-triphosphate + adenine  (cytosol)
   Genes: (BSI__Pflu_U_BE1__k141_45073_3) or (BSI__Pflu_U_BE1__k141_98545_6) or (BSI__Pflu_U_BE1__k141_164704_10) or (BSI__Pflu_U_BE1__k141_98545_7) or (BSI__Pflu_U_BE1__k141_164704_4) or (BSI__Pflu_U_BE1__k141_45073_7) or (BSI__Pflu_U_BE1__k141_45073_4) or (BSI__Pflu_U_BE1__k141_164704_5) or (BSI__Pflu_U_BE1__k141_98545_3) or (BSI__Pflu_U_BE1__k141_164704_3) or (BSI__Pflu_U_BE1__k141_45073_2)

2. RXN-17955
   α-D-ribose 1-(acetamidomethylphosphonate) 5-triphosphate + H2O => α-D-ribose-1-(2-N-acetamidomethylphosphonate) 5-phosphate + diphosphate + H+  (cytosol)
   Genes: (BSI__Pflu_U_BE1__k141_137483_2) or (BSI__Pflu_U_BE1__k141_98545_2) or (BSI__Pflu_U_BE1__k141_169814_5) or (BSI__Pflu_U_BE1__k141_164704_1) or (BSI__Pflu_U_BE1__k141_164704_13) or (BSI__Pflu_U_BE1__k141_152137_15) or (BSI__Pflu_U_BE1__k141_27251_10)

3. RXN-17956
   S-adenosyl-L-methionine + α-D-ribose-1-(2-N-acetamidomethylphosphonate) 5-phosphate + a reduced two electron carrier => 5-phospho-α-D-ribose 1,2-cyclic phosphate + N-methylacetamide + 5'-deoxyadenosine + L-methionine + H+ + an oxidized electron carrier  (cytosol)
   Genes: (BSI__Pflu_U_BE1__k141_98545_5) or (BSI__Pflu_U_BE1__k141_45073_5) or (BSI__Pflu_U_BE1__k141_164704_7)

Genes: BSI__Pflu_U_BE1__k141_137483_2, BSI__Pflu_U_BE1__k141_98545_2, BSI__Pflu_U_BE1__k141_169814_5, BSI__Pflu_U_BE1__k141_164704_1, BSI__Pflu_U_BE1__k141_164704_13, BSI__Pflu_U_BE1__k141_152137_15, BSI__Pflu_U_BE1__k141_27251_10, BSI__Pflu_U_BE1__k141_45073_3, BSI__Pflu_U_BE1__k141_98545_6, BSI__Pflu_U_BE1__k141_164704_10, BSI__Pflu_U_BE1__k141_98545_7, BSI__Pflu_U_BE1__k141_164704_4, BSI__Pflu_U_BE1__k141_45073_7, BSI__Pflu_U_BE1__k141_45073_4, BSI__Pflu_U_BE1__k141_164704_5, BSI__Pflu_U_BE1__k141_98545_3, BSI__Pflu_U_BE1__k141_164704_3, BSI__Pflu_U_BE1__k141_45073_2, BSI__Pflu_U_BE1__k141_98545_5, BSI__Pflu_U_BE1__k141_45073_5, BSI__Pflu_U_BE1__k141_164704_7